# Cardiolipin Biosynthesis CL(12:0/16:0/19:0/a-21:0) (SMP0190703)

Organism: Homo sapiens
Category: Metabolite Pathway / Metabolic

## Summary
Cardiolipin (CL) is an important component of the inner mitochondrial membrane where it constitutes about 20% of the total lipid composition. It is essential for the optimal function of numerous enzymes that are involved in mitochondrial energy metabolism (Wikipedia). Cardiolipin biosynthesis occurs mainly in the mitochondria, but there also exists an alternative synthesis route for CDP-diacylglycerol that takes place in the endoplasmic reticulum. This second route may supplement this pathway. All membrane-localized enzymes are coloured dark green in the image. First, dihydroxyacetone phosphate (or glycerone phosphate) from glycolysis is used by the cytosolic enzyme glycerol-3-phosphate dehydrogenase [NAD(+)] to synthesize sn-glycerol 3-phosphate. Second, the mitochondrial outer membrane enzyme glycerol-3-phosphate acyltransferase esterifies an acyl-group to the sn-1 position of sn-glycerol 3-phosphate to form 1-acyl-sn-glycerol 3-phosphate (lysophosphatidic acid or LPA). Third, the enzyme 1-acyl-sn-glycerol-3-phosphate acyltransferase converts LPA into phosphatidic acid (PA or 1,2-diacyl-sn-glycerol 3-phosphate) by esterifying an acyl-group to the sn-2 position of the glycerol backbone. PA is then transferred to the inner mitochondrial membrane to continue cardiolipin synthesis. Fourth, magnesium-dependent phosphatidate cytidylyltransferase catalyzes the conversion of PA into CDP-diacylglycerol. Fifth, CDP-diacylglycerol--glycerol-3-phosphate 3-phosphatidyltransferase synthesizes phosphatidylglycerophosphate (PGP). Sixth, phosphatidylglycerophosphatase and protein-tyrosine phosphatase dephosphorylates PGP to form phosphatidylglycerol (PG). Last, cardiolipin synthase catalyzes the synthesis of cardiolipin by transferring a phosphatidyl group from a second CDP-diacylglycerol to PG. It requires a divalent metal cation cofactor.

## References
PMID 16678169, PMID 21173190, PMID 22409430, PMID 16460752, PMID 24549054, PMID 7772607, PMID 14702039, PMID 17974005